Path2Models BMID000000140832: alpha-Linolenic acid metabolism
Organism: Dinoroseobacter shibae (strain DFL 12)
3 reactions and 1 gene.
The model assigns no subsystems; reactions are grouped by the KEGG pathway of their KEGG reaction, so a group may be only a fragment of its pathway. Arrows are two-way because the pipeline did not curate directions.

- CoA + OPC4-3-ketoacyl-CoA <=> acetyl-CoA(4-) + jasmonoyl-CoA in the intracellular. R07899 (EC 2.3.1.16), encoded by Dshi_3817.
- CoA + OPC6-3-ketoacyl-CoA <=> acetyl-CoA(4-) + OPC4-CoA in the intracellular. R07895 (EC 2.3.1.16), encoded by Dshi_3817.
- CoA + OPC8-3-ketoacyl-CoA <=> acetyl-CoA(4-) + OPC6-CoA in the intracellular. R07891 (EC 2.3.1.16), encoded by Dshi_3817.